Glycine, serine and threonine metabolism in Alteromonas macleodii
Subsystem of GEM-MIT1002_RAST_SEED_model (C-CoMP-STC/GEM-mit1002), a genome-scale metabolic model of Alteromonas macleodii. It holds 23 reactions and 35 genes.
The model file names no subsystems; reactions are grouped by the subsystem or pathway that their identifiers have in BiGG, VMH, KEGG or MetaCyc, so a group may be only a fragment of its pathway.

1. ATP:L-aspartate 4-phosphotransferase (rxn00337_c0), EC 2.7.2.4
   ATP + L-Aspartate <-> ADP + 4-Phospho-L-aspartate  (cytosol_0)
   Genes: MIT1002_00776 or MIT1002_00470

2. L-Aspartate-4-semialdehyde:NADP+ oxidoreductase (phosphorylating) (rxn01643_c0), EC 1.2.1.11
   NADPH + H+ + 4-Phospho-L-aspartate -> NADP + Phosphate + L-Aspartate4-semialdehyde  (cytosol_0)
   Genes: MIT1002_02531 or MIT1002_01352

3. ATP:L-homoserine O-phosphotransferase (rxn01300_c0), EC 2.7.1.39
   ATP + L-Homoserine -> ADP + H+ + O-Phospho-L-homoserine  (cytosol_0)
   Genes: MIT1002_03085

4. O phospho L homoserine phosphate lyase adding waterL threonine forming (rxn01069_c0), EC 4.2.3.1, 4.2.99.2
   H2O + O-Phospho-L-homoserine -> Phosphate + L-Threonine  (cytosol_0)
   Genes: MIT1002_03084

5. L threonine ammonia lyase 2 oxobutanoate forming (rxn00737_c0), EC 4.3.1.19
   L-Threonine -> NH3 + 2-Oxobutyrate  (cytosol_0)
   Genes: MIT1002_04040 or MIT1002_02006

6. L-Threonine:NAD+ oxidoreductase (rxn01068_c0), EC 1.1.1.103
   NAD + L-Threonine <-> NADH + H+ + L-2-Amino-acetoacetate  (cytosol_0)
   Genes: MIT1002_00064 or MIT1002_02958

7. L-Arginine:glycine amidinotransferase (rxn00404_c0), EC 2.1.4.1
   Glycine + L-Arginine <-> Ornithine + Glycocyamine  (cytosol_0)
   Genes: MIT1002_03080

8. O phospho L serine phosphohydrolase (rxn00420_c0), EC 3.1.3.3
   H2O + phosphoserine -> Phosphate + L-Serine  (cytosol_0)
   Genes: MIT1002_02708

9. L-serine ammonia-lyase (rxn00165_c0), EC 4.2.1.13, 4.3.1.17, 4.3.1.19
   L-Serine -> NH3 + Pyruvate  (cytosol_0)
   Genes: MIT1002_02006

10. 5,10-Methylenetetrahydrofolate:glycine hydroxymethyltransferase (rxn00692_c0), EC 2.1.2.1
   H2O + Glycine + 5-10-Methylenetetrahydrofolate <-> L-Serine + Tetrahydrofolate  (cytosol_0)
   Genes: MIT1002_02702 or MIT1002_00553

11. L serine hydro lyase adding 1 C indol 3 ylglycerol 3 phosphate L tryptophan and glyceraldehyde 3 phosphate forming (rxn01964_c0), EC 4.2.1.20
   L-Serine + Indoleglycerol phosphate -> H2O + L-Tryptophan + Glyceraldehyde3-phosphate  (cytosol_0)
   Genes: MIT1002_01425 or MIT1002_01426 or MIT1002_00512

12. S aminomethyldihydrolipoylprotein 6S tetrahydrofolate aminomethyltransferase ammonia forming (rxn06600_c0), EC 2.1.2.10
   Tetrahydrofolate + S-Aminomethyldihydrolipoylprotein -> NH3 + 5-10-Methylenetetrahydrofolate + Dihydrolipolprotein  (cytosol_0)
   Genes: MIT1002_02220 or MIT1002_02972 or MIT1002_02973

13. dihydrolipoylprotein:NAD+ oxidoreductase (rxn06493_c0), EC 1.8.1.4
   NAD + Dihydrolipolprotein <-> NADH + H+ + Lipoylprotein  (cytosol_0)
   Genes: MIT1002_02971 or MIT1002_02972

14. glycine lipoylprotein oxidoreductase decarboxylating and acceptor aminomethylating (rxn06377_c0), EC 1.4.4.2
   Glycine + H+ + Lipoylprotein -> CO2 + S-Aminomethyldihydrolipoylprotein  (cytosol_0)
   Genes: MIT1002_02971

15. rxn12191 (rxn12191_c0), EC 1.1.1.-, 1.1.1.1
   NADP + Choline <-> NADPH + H+ + Betaine aldehyde  (cytosol_0)
   Genes: MIT1002_01447 or MIT1002_03255 or MIT1002_00371 or MIT1002_02315 or MIT1002_00636

16. p-cumic alcohol:NAD+ oxidoreductase (rxn01867_c0), EC 1.2.1.8
   H2O + NAD + Betaine aldehyde -> NADH + 2 H+ + BET  (cytosol_0)
   Genes: MIT1002_02908

17. p-Cumic alcohol:NADP+ oxidoreductase (rxn01868_c0), EC 1.2.1.8
   H2O + NADP + Betaine aldehyde -> NADPH + 2 H+ + BET  (cytosol_0)
   Genes: MIT1002_02908

18. choline dehydrogenase (rxn10770_c0), EC 1.1.1.1
   NAD + Choline <-> NADH + H+ + Betaine aldehyde  (cytosol_0)
   Genes: MIT1002_02315 or MIT1002_00636 or MIT1002_02909 or MIT1002_01447 or MIT1002_03255 or MIT1002_00371

19. S Adenosyl L methionine glycine N methyltransferase (rxn00270_c0), EC 2.1.1.156, 2.1.1.162, 2.1.1.20
   S-Adenosyl-L-methionine + Glycine <-> S-Adenosyl-homocysteine + H+ + Sarcosine  (cytosol_0)
   Genes: MIT1002_01864

20. 3-Phospho-D-glycerate:NAD+ 2-oxidoreductase (rxn01101_c0), EC 1.1.1.95
   NAD + 3-Phosphoglycerate <-> NADH + H+ + 3-Phosphonooxypyruvate  (cytosol_0)
   Genes: MIT1002_04054 or MIT1002_02993 or MIT1002_03160

21. 3-Phosphoserine:2-oxoglutarate aminotransferase (rxn02914_c0), EC 2.6.1.52
   2-Oxoglutarate + phosphoserine <-> L-Glutamate + 3-Phosphonooxypyruvate  (cytosol_0)
   Genes: MIT1002_02192

22. ATP:lombricine N-phosphotransferase (rxn02620_c0), EC 2.7.3.5
   ATP + D-Lombricine -> ADP + H+ + N-Phospho-D-lombricine  (cytosol_0)
   Genes: MIT1002_00648

23. Acetyl CoA glycine C acetyltransferase (rxn00274_c0), EC 2.3.1.29
   Acetyl-CoA + Glycine -> CoA + L-2-Amino-acetoacetate  (cytosol_0)
   Genes: MIT1002_00063

Genes: MIT1002_02971, MIT1002_02972, MIT1002_02908, MIT1002_02006, MIT1002_00776, MIT1002_00470, MIT1002_02702, MIT1002_00553, MIT1002_02531, MIT1002_01352, MIT1002_04040, MIT1002_03085, MIT1002_03080, MIT1002_02708, MIT1002_01447, MIT1002_03255, MIT1002_00371, MIT1002_02315, MIT1002_00636, MIT1002_01864, MIT1002_03084, MIT1002_04054, MIT1002_02993, MIT1002_03160, MIT1002_02220, MIT1002_02973, MIT1002_00064, MIT1002_02958, MIT1002_00648, MIT1002_02909, MIT1002_01425, MIT1002_01426, MIT1002_00512, MIT1002_00063, MIT1002_02192